Organism: Homo sapiens
Category: Metabolic

Summary
A triglyceride (TG, triacylglycerol, TAG, or triacylglyceride) is an ester derived from glycerol and three fatty acids. Triglycerides are the main constituents of body fat in humans and other animals, as well as vegetable fat. They are also present in the blood to enable the bidirectional transference of adipose fat and blood glucose from the liver, and are a major component of human skin oils. (Wikipedia) De novo biosynthesis of triglycerides is also known as the phosphatidic acid pathway, and it is mainly associated with the liver and adipose tissue. All membrane-localized enzymes are coloured dark green in the image. First, dihydroxyacetone phosphate (or glycerone phosphate) from glycolysis is used by the cytosolic enzyme glycerol-3-phosphate dehydrogenase [NAD(+)] to synthesize sn-glycerol 3-phosphate. Second, the mitochondrial outer membrane enzyme glycerol-3-phosphate acyltransferase esterifies an acyl-group to the sn-1 position of sn-glycerol 3-phosphate to form 1-acyl-sn-glycerol 3-phosphate (lysophosphatidic acid or LPA). The next three steps are localized to the endoplasmic reticulum membrane. The enzyme 1-acyl-sn-glycerol-3-phosphate acyltransferase converts LPA into phosphatidic acid (1,2-diacyl-sn-glycerol 3-phosphate) by esterifying an acyl-group to the sn-2 position of the glycerol backbone. Next, magnesium-dependent phosphatidate phosphatase catalyzes the conversion of phosphatidic acid into diacylglycerol. Last, the enzyme diacylglycerol O-acyltransferase synthesizes triacylglycerol from diacylglycerol and a fatty acyl-CoA.

Proteins
Glycerol-3-phosphate acyltransferase 1, mitochondrial (GPAM, Q9HCL2); Glycerol-3-phosphate dehydrogenase [NAD(+)], cytoplasmic (GPD1, P21695); 1-acyl-sn-glycerol-3-phosphate acyltransferase alpha (AGPAT1, Q99943); Diacylglycerol O-acyltransferase 1 (DGAT1, O75907); Phosphatidate phosphatase LPIN1 (LPIN1, Q14693)

Metabolites
Coenzyme A; DG(i-22:0/i-21:0/0:0); Dihydroxyacetone phosphate; Glycerol 3-phosphate; Hydrogen Ion; Isodocosanoyl-CoA; Isoheneicosanoyl-CoA; Isotetradecanoyl-CoA; LPA(i-22:0/0:0); NAD; NADH; PA(i-22:0/i-21:0); Phosphate; TG(i-22:0/i-21:0/i-14:0); Water

Steps
1. NADH + Dihydroxyacetone phosphate + Hydrogen Ion => NAD + Glycerol 3-phosphate; catalyst: Glycerol-3-phosphate dehydrogenase [NAD(+)], cytoplasmic (GPD1)
2. Isodocosanoyl-CoA + Glycerol 3-phosphate => Coenzyme A + LPA(i-22:0/0:0); catalyst: Glycerol-3-phosphate acyltransferase 1, mitochondrial (GPAM)
3. Isoheneicosanoyl-CoA + LPA(i-22:0/0:0) => Coenzyme A + PA(i-22:0/i-21:0); catalyst: 1-acyl-sn-glycerol-3-phosphate acyltransferase alpha (AGPAT1)
4. Water + PA(i-22:0/i-21:0) => DG(i-22:0/i-21:0/0:0) + Phosphate; catalyst: Phosphatidate phosphatase LPIN1 (LPIN1)
5. DG(i-22:0/i-21:0/0:0) + Isotetradecanoyl-CoA => Coenzyme A + TG(i-22:0/i-21:0/i-14:0); catalyst: Diacylglycerol O-acyltransferase 1 (DGAT1)

Linked pathways
Glycolysis via Dihydroxyacetone phosphate

References
PMID 18238778, PMID 21873652, PMID 16214399, PMID 8944226, PMID 24549054, PMID 7772607, PMID 14702039, PMID 17974005

Pathway: De Novo Triacylglycerol Biosynthesis TG(i-22:0/i-21:0/i-14:0) (SMP0042382, PW043286)